dipicolinate biosynthesis in an organism or community that the file does not name
Subsystem of B22L (wtscott31/megasphaera-mjr8396c-gem), a genome-scale metabolic model of an organism or community that the file does not name. It holds 3 reactions and 2 genes.

- ATP + L-Aspartate <-> ADP + 4-Phospho-L-aspartate in the cytosol. ATP:L-aspartate 4-phosphotransferase (EC 2.7.2.4), no gene assigned. KEGG R00480; MetaNetX MNXR96085.
- Phosphate + NADP + L-Aspartate4-semialdehyde <-> H+ + NADPH + 4-Phospho-L-aspartate in the cytosol. L-Aspartate-4-semialdehyde:NADP+ oxidoreductase (phosphorylating) (EC 1.2.1.11), encoded by NZ_CP007443_1_152. KEGG R02291; MetaNetX MNXR96039.
- Pyruvate + L-Aspartate4-semialdehyde -> H2O + H+ + (2S,4S)-4-Hydroxy-2,3,4,5-tetrahydrodipicolinate in the cytosol. L-Aspartate-4-semialdehyde hydro-lyase (adding pyruvate and cyclizing) (EC 4.3.3.7), encoded by NZ_CP007443_1_1441.